metaCycRxns (SysBioChalmers/RAVEN): polymyxin resistance
Organism: an organism or community that the file does not name
6 reactions.

- 2-Oxoglutarate + UDP-L-Ara4N <=> UDP-L-Ara4O + L-Glutamate. rxn07474 (EC 2.6.1.92, 2.6.1.87), no gene assigned.
- FORMYL-THF-GLU-N + UDP-L-Ara4N => H+ + H4PteGlun + UDP-L-Ara4FN. rxn07475 (EC 2.1.2.13), no gene assigned.
- (2Z,6Z,10Z,14Z,18Z,22Z,26Z,30Z,34E,38E)-3,7,11,15,19,23,27,31,35,39,43-undecamethyltetratetraconta-2,6,10,14,18,22,26,30,34,38,42-undecaen-1-yl phosphate + UDP-L-Ara4FN => Undecaprenyl phosphate alpha-L-Ara4FN + UDP. rxn07476 (EC 2.4.2.53), no gene assigned.
- Undecaprenyl phosphate alpha-L-Ara4FN + H2O => Undecaprenyl phosphate alpha-L-Ara4N + Formate. rxn07477, no gene assigned.
- Undecaprenyl phosphate alpha-L-Ara4N + kdo2-lipid a => (2Z,6Z,10Z,14Z,18Z,22Z,26Z,30Z,34E,38E)-3,7,11,15,19,23,27,31,35,39,43-undecamethyltetratetraconta-2,6,10,14,18,22,26,30,34,38,42-undecaen-1-yl phosphate + 4'-alpha-L-Ara4N-alpha-Kdo-(2->4)-alpha-Kdo-(2->6)-[P4'-alpha-L-ara4N]-lipid A. 4-amino-4-deoxy-L-arabinose lipid A transferase (EC 2.4.2.43), no gene assigned.
- NAD + UDPglucuronate => UDP-L-Ara4O + CO2 + NADH. rxn07473 (EC 1.1.1.305), no gene assigned.